Porphyrin and chlorophyll metabolism in Lactobacillus delbrueckii subsp. bulgaricus
Subsystem of Lactobacillus delbrueckii subsp. bulgaricus strain LBB.B5 (Tjmoutinho/Lactobacillus), a genome-scale metabolic model of Lactobacillus delbrueckii subsp. bulgaricus. It holds 16 reactions and 2 genes.
The model file names no subsystems; reactions are grouped by the subsystem or pathway that their identifiers have in BiGG, VMH, KEGG or MetaCyc, so a group may be only a fragment of its pathway.

reaction | equation | compartment | EC | gene rule | PMID
rxn06979_c: cobyrinate:L-glutamine amido-ligase (ADP-forming) | 2 H2O + 2 ATP + 2 L-Glutamine + Cobyrinate <-> 2 ADP + 2 Phosphate + 2 L-Glutamate + 2 H+ + Cob(II)yrinate diamide | cytosol | 6.3.5.11 | 1585_._21_._peg_._846 | -
rxn06937_c: L-Glutamate:tRNA(Glu) ligase (AMP-forming) | ATP + L-Glutamate + tRNA-Glu -> PPi + AMP + H+ + L-Glutamyl-tRNA-Glu | cytosol | 6.1.1.17, 6.1.1.24 | 1585_._21_._peg_._436 | -
rxn00056_c: Fe(II):oxygen oxidoreductase | 2 H2O + 4 fe3 -> O2 + 4 H+ + 4 Fe2+ | cytosol | 1.16.3.1 | - | -
rxn02056_c: S-Adenosyl-L-methionine:uroporphyrin-III C-methyltransferase | Sirohydrochlorin + Fe2+ -> 2 H+ + Siroheme | cytosol | 4.99.1.4 | - | -
rxn00224_c: protoheme ferro-lyase (protoporphyrin-forming) | Heme + 2 H+ -> Protoporphyrin + Fe2+ | cytosol | 4.99.1.1 | - | -
rxn02304_c: Protoporphyrinogen-IX:oxygen oxidoreductase | 6 H2O + 2 Protoporphyrin -> 3 O2 + 2 ProtoporphyrinogenIX | cytosol | 1.3.3.4 | - | -
rxn02303_c: Coproporphyrinogen:oxygen oxidoreductase(decarboxylating) | 2 H2O + 2 CO2 + ProtoporphyrinogenIX -> O2 + 2 H+ + CoproporphyrinogenIII | cytosol | 1.3.3.3 | - | -
rxn02288_c: Uroporphyrinogen-III carboxy-lyase | 4 CO2 + CoproporphyrinogenIII -> 4 H+ + UroporphyrinogenIII | cytosol | 4.1.1.37 | - | -
rxn02287_c: S-Adenosyl-L-methionine:uroporphyrin-III C-methyltransferase | 2 S-Adenosyl-L-methionine + UroporphyrinogenIII -> 2 S-Adenosyl-homocysteine + H+ + Precorrin 2 | cytosol | 2.1.1.107 | - | -
rxn02774_c: S-Adenosyl-L-methionine:uroporphyrin-III C-methyltransferase | NAD + Precorrin 2 -> NADH + 2 H+ + Sirohydrochlorin | cytosol | 1.3.1.76 | - | -
rxn02897_c: Nicotinate-nucleotide:dimethylbenzimidazole phospho-D-ribosyltransferase | Nicotinate ribonucleotide + Dimethylbenzimidazole -> H+ + Niacin + alpha-Ribazole 5'-phosphate | cytosol | 2.4.2.21 | - | -
rxn03150_c: alpha-ribazole 5-phosphate phosphatase | H2O + alpha-Ribazole 5'-phosphate -> Phosphate + alpha-Ribazole | cytosol | 3.1.3.73 | - | -
rxn03538_c: Adenosylcobalamin 5'-phosphate synthase | alpha-Ribazole + Adenosylcobinamide-GDP -> H+ + GMP + Calomide | cytosol | 2.7.8.26 | - | -
rxn05029_c: ATP:cobinamide Cobeta-adenosyltransferase | ATP + H+ + Cobinamide -> Triphosphate + Adenosyl cobinamide | cytosol | 2.5.1.17 | - | -
rxn04413_c: rxn04413 | GTP + Adenosyl cobinamide -> GDP + H+ + Adenosyl cobinamide phosphate | cytosol | 2.7.1.156 | - | -
rxn03537_c: Adenosyl cobinamide phosphate guanyltransferase | GTP + Adenosyl cobinamide phosphate -> PPi + H+ + Adenosylcobinamide-GDP | cytosol | 2.7.7.62 | - | -

Genes: 1585_._21_._peg_._436, 1585_._21_._peg_._846